Anthocyanin biosynthesis in Limosilactobacillus fermentum CECT 5716
Subsystem of Lactobacillus fermentum CECT 5716 (Tjmoutinho/Lactobacillus), a genome-scale metabolic model of Limosilactobacillus fermentum CECT 5716. It holds 6 reactions and 1 gene.
The model file names no subsystems; reactions are grouped by the subsystem or pathway that their identifiers have in BiGG, VMH, KEGG or MetaCyc, so a group may be only a fragment of its pathway.

1. hydroxycinnamoyl-CoA:anthocyanidin 3,5-diglucoside 5-O-glucoside-6'''-O-hydroxycinnamoyltransferase, EC 2.3.1.153
   4-Coumaroyl-CoA + Pelargonin <-> CoA + Pelargonidin 3-O-beta-D-glucoside 5-O-(6-coumaroyl-beta-D-glucoside)  (cytosol)
   Genes: 712938_._3_._peg_._133

2. hydroxycinnamoyl-CoA:anthocyanidin 3,5-diglucoside 5-O-glucoside-6'''-O-hydroxycinnamoyltransferase, EC 2.3.1.153
   Caffeoyl-CoA + Cyanin <-> CoA + Cyanidin 3-glucoside 5-caffeoylglucoside  (cytosol)
   Genes: 712938_._3_._peg_._133

3. hydroxycinnamoyl-CoA:anthocyanidin 3,5-diglucoside 5-O-glucoside-6'''-O-hydroxycinnamoyltransferase, EC 2.3.1.153
   Caffeoyl-CoA + Delphin <-> CoA + Delphinidin 3-glucoside 5-caffoyl-glucoside  (cytosol)
   Genes: 712938_._3_._peg_._133

4. hydroxycinnamoyl-CoA:anthocyanidin 3,5-diglucoside 5-O-glucoside-6'''-O-hydroxycinnamoyltransferase, EC 2.3.1.153
   4-Coumaroyl-CoA + Delphin <-> CoA + Delphinidin 3-O-beta-D-glucoside 5-O-(6-coumaroyl-beta-D-glucoside)  (cytosol)
   Genes: 712938_._3_._peg_._133

5. hydroxycinnamoyl-CoA:anthocyanidin 3,5-diglucoside 5-O-glucoside-6'''-O-hydroxycinnamoyltransferase, EC 2.3.1.153
   Caffeoyl-CoA + Pelargonin <-> CoA + Pelargonidin 3-glucoside 5-caffeoylglucoside  (cytosol)
   Genes: 712938_._3_._peg_._133

6. hydroxycinnamoyl-CoA:anthocyanidin 3,5-diglucoside 5-O-glucoside-6'''-O-hydroxycinnamoyltransferase, EC 2.3.1.153
   4-Coumaroyl-CoA + Cyanin <-> CoA + Cyanidin 3-O-beta-D-glucoside 5-O-(6-coumaroyl-beta-D-glucoside)  (cytosol)
   Genes: 712938_._3_._peg_._133